# Cardiolipin Biosynthesis CL(18:1(9Z)/20:4(5Z,8Z,11Z,14Z)/22:6(4Z,7Z,10Z,13Z,16Z,19Z)/22:5(4Z,7Z,10Z,13Z,16Z)) (SMP0654597)

Organism: Rattus norvegicus
Category: Metabolite Pathway / Metabolic

## Summary
Cardiolipin (CL) is an important component of the inner mitochondrial membrane where it constitutes about 20% of the total lipid composition. It is essential for the optimal function of numerous enzymes that are involved in mitochondrial energy metabolism (Wikipedia). Cardiolipin biosynthesis occurs mainly in the mitochondria, but there also exists an alternative synthesis route for CDP-diacylglycerol that takes place in the endoplasmic reticulum. This second route may supplement this pathway. All membrane-localized enzymes are coloured dark green in the image. First, dihydroxyacetone phosphate (or glycerone phosphate) from glycolysis is used by the cytosolic enzyme glycerol-3-phosphate dehydrogenase [NAD(+)] to synthesize sn-glycerol 3-phosphate. Second, the mitochondrial outer membrane enzyme glycerol-3-phosphate acyltransferase esterifies an acyl-group to the sn-1 position of sn-glycerol 3-phosphate to form 1-acyl-sn-glycerol 3-phosphate (lysophosphatidic acid or LPA). Third, the enzyme 1-acyl-sn-glycerol-3-phosphate acyltransferase converts LPA into phosphatidic acid (PA or 1,2-diacyl-sn-glycerol 3-phosphate) by esterifying an acyl-group to the sn-2 position of the glycerol backbone. PA is then transferred to the inner mitochondrial membrane to continue cardiolipin synthesis. Fourth, magnesium-dependent phosphatidate cytidylyltransferase catalyzes the conversion of PA into CDP-diacylglycerol. Fifth, CDP-diacylglycerol--glycerol-3-phosphate 3-phosphatidyltransferase synthesizes phosphatidylglycerophosphate (PGP). Sixth, phosphatidylglycerophosphatase and protein-tyrosine phosphatase dephosphorylates PGP to form phosphatidylglycerol (PG). Last, cardiolipin synthase catalyzes the synthesis of cardiolipin by transferring a phosphatidyl group from a second CDP-diacylglycerol to PG. It requires a divalent metal cation cofactor.

## References
PMID 15057822, PMID 22673903, PMID 15489334, PMID 15632090